Fructose and mannose metabolism in an organism or community that the file does not name
Subsystem of RBC-GEM (z-haiman/RBC-GEM), a genome-scale metabolic model of an organism or community that the file does not name. It holds 8 reactions and 17 genes.

1. Hexokinase (D-mannose:ATP) (HEX4), EC 2.7.1.1, 2.7.1.7
   ATP + D-Mannose → ADP + H+ + D-Mannose 6-phosphate  (cytosol)
   Genes: HK1 or HK1 or HK1 or HK1 or HK1 or HK2 or HK3 or Flj22761_AT1

2. Mannose-6-phosphate isomerase (MAN6PI), EC 5.3.1.8
   D-Mannose 6-phosphate ⇌ D-Fructose 6-phosphate  (cytosol)
   Genes: MPI

3. 6 phosphofructo 2 kinase (PFK26), EC 2.7.1.105
   ATP + D-Fructose 6-phosphate → ADP + D Fructose 2 6 bisphosphate + H+  (cytosol)
   Genes: PFKFB1 or PFKFB2 or PFKFB3 or PFKFB4

4. Fructose 2 6 bisphosphate 2 phosphatase (FBP26), EC 3.1.3.46
   D Fructose 2 6 bisphosphate + H2O → D-Fructose 6-phosphate + Phosphate  (cytosol)
   Genes: FBP1 or PFKFB1 or PFKFB2 or PFKFB3 or PFKFB4 or FBP2

5. Phosphomannomutase (PMANM), EC 5.4.2.8
   D-Mannose 1-phosphate ⇌ D-Mannose 6-phosphate  (cytosol)
   Genes: PMM2 or PGM2

6. D sorbitol reductase (SBTR), EC 1.1.1.72, 1.1.1.19, 1.1.1.21, 1.1.1.2
   D-Glucose + H+ + Nicotinamide adenine dinucleotide phosphate - reduced → Nicotinamide adenine dinucleotide phosphate + D-Sorbitol  (cytosol)
   Genes: AKR1B1 or AKR7A2 or AKR1A1 or AKR1A1

7. D sorbitol dehydrogenase  D fructose producing (SBTD_D2), EC 1.1.1.14, 1.1.1.15
   Nicotinamide adenine dinucleotide + D-Sorbitol → D-Fructose + H+ + Nicotinamide adenine dinucleotide - reduced  (cytosol)
   Genes: SORD

8. Hexokinase (D-fructose:ATP) (HEX7), EC 2.7.1.1, 2.7.1.4
   ATP + D-Fructose → ADP + D-Fructose 6-phosphate + H+  (cytosol)
   Genes: HK1 or HK1 or HK1 or HK1 or HK1 or HK2 or HK3 or Flj22761_AT1

Genes: FBP1, PFKFB1, PFKFB2, PFKFB3, PFKFB4, FBP2, HK1, HK2, HK3, Flj22761_AT1, MPI, PMM2, PGM2, SORD, AKR1B1, AKR7A2, AKR1A1